A KEGG organism pathway
Organism: Microbacterium testaceum (Prokaryotes > Bacteria > Actinomycetota > Microbacterium) (part 3 of 3)
Genes are placed on KEGG's reference pathway by orthology. The organism may not use every step.

## Further reactions
2-Polyprenyl-6-methoxy-1,4-benzoquinone <=> 2-Polyprenyl-3-methyl-6-methoxy-1,4-benzoquinone. 2-Polyprenyl-6-methoxy-1,4-benzoquinone + S-Adenosyl-L-methionine <=> 2-Polyprenyl-3-methyl-6-methoxy-1,4-benzoquinone + S-Adenosyl-L-homocysteine (R08774). Catalysed by demethylmenaquinone methyltransferase / 2-methoxy-6-polyprenyl-1,4-benzoquinol methylase: ubiE.
D-Fructose 6-phosphate <=> D-Fructose 1,6-bisphosphate. ATP + D-Fructose 6-phosphate <=> ADP + D-Fructose 1,6-bisphosphate (R00756, EC 2.7.1.11). Catalysed by ATP-dependent phosphofructokinase / diphosphate-dependent phosphofructokinase: pfkA (MTES_0357).
D-Fructose 1,6-bisphosphate <=> Glycerone phosphate + D-Glyceraldehyde 3-phosphate (R01068, EC 4.1.2.13). Catalysed by fructose-bisphosphate aldolase, class II: fba (MTES_3023).
D-Glyceraldehyde 3-phosphate <=> Glycerone phosphate (R01015, EC 5.3.1.1). Catalysed by triosephosphate isomerase (TIM): MTES_2014, tpiA (MTES_3659).
D-Glyceraldehyde 3-phosphate <=> 3-Phospho-D-glyceroyl phosphate. D-Glyceraldehyde 3-phosphate + Orthophosphate + NAD+ <=> 3-Phospho-D-glyceroyl phosphate + NADH + H+ (R01061, EC 1.2.1.12). Catalysed by glyceraldehyde 3-phosphate dehydrogenase (phosphorylating): gap (MTES_3661).
D-Glyceraldehyde 3-phosphate + D-Fructose 6-phosphate <=> D-Erythrose 4-phosphate + D-Xylulose 5-phosphate. D-Fructose 6-phosphate + D-Glyceraldehyde 3-phosphate <=> D-Erythrose 4-phosphate + D-Xylulose 5-phosphate (R01067, EC 2.2.1.1). Catalysed by transketolase: tktA1 (MTES_3651).
D-Glyceraldehyde 3-phosphate + Sedoheptulose 7-phosphate <=> D-Xylulose 5-phosphate + D-Ribose 5-phosphate. Sedoheptulose 7-phosphate + D-Glyceraldehyde 3-phosphate <=> D-Ribose 5-phosphate + D-Xylulose 5-phosphate (R01641, EC 2.2.1.1). Catalysed by transketolase: tktA1.
D-Ribose 5-phosphate <=> 5-Phospho-alpha-D-ribose 1-diphosphate. ATP + D-Ribose 5-phosphate <=> AMP + 5-Phospho-alpha-D-ribose 1-diphosphate (R01049, EC 2.7.6.1). Catalysed by ribose-phosphate pyrophosphokinase: psrA (MTES_2955).
D-Ribose 5-phosphate <=> D-Ribulose 5-phosphate (R01056, EC 5.3.1.6). Catalysed by ribose 5-phosphate isomerase B: MTES_2015, MTES_3320.
D-Glyceraldehyde 3-phosphate + Sedoheptulose 7-phosphate <=> D-Erythrose 4-phosphate + D-Fructose 6-phosphate. Sedoheptulose 7-phosphate + D-Glyceraldehyde 3-phosphate <=> D-Erythrose 4-phosphate + D-Fructose 6-phosphate (R08575, EC 2.2.1.2). Catalysed by transaldolase: tal2 (MTES_3652).
D-Fructose 6-phosphate <=> D-Fructose 1,6-bisphosphate. D-Fructose 1,6-bisphosphate + H2O <=> D-Fructose 6-phosphate + Orthophosphate (R00762, EC 3.1.3.11). Catalysed by fructose-1,6-bisphosphatase II: glpX (MTES_3024).
D-Fructose 6-phosphate <=> D-Fructose 1,6-bisphosphate. Diphosphate + D-Fructose 6-phosphate <=> Orthophosphate + D-Fructose 1,6-bisphosphate (R00764, EC 2.7.1.90). Catalysed by ATP-dependent phosphofructokinase / diphosphate-dependent phosphofructokinase: pfkA.
L-2-Aminoadipate <=> 2-Oxoadipate. L-2-Aminoadipate + 2-Oxoglutarate <=> 2-Oxoadipate + L-Glutamate (R01939, EC 2.6.1.39). Catalysed by 2-aminoadipate transaminase: MTES_1307.
2-Oxoadipate <=> Glutaryl-CoA. 2-Oxoadipate + CoA + NAD+ <=> Glutaryl-CoA + CO2 + NADH + H+ (R01933, EC 1.2.1.-). Catalysed by dihydrolipoyl dehydrogenase: MTES_0129, MTES_3458.
Glutaryl-CoA <=> Crotonoyl-CoA. Glutaryl-CoA + Electron-transferring flavoprotein <=> Crotonoyl-CoA + Reduced electron-transferring flavoprotein + CO2 (R02488, EC 1.3.8.6). Catalysed by glutaryl-CoA dehydrogenase: MTES_0765, MTES_3391.
Deacetylcephalosporin C <=> Cephalosporin C. Cephalosporin C + H2O <=> Deacetylcephalosporin C + Acetate (R03062, EC 3.1.1.41). Catalysed by cephalosporin-C deacetylase: MTES_1950, MTES_2053, MTES_2054.
Indole <=> L-Tryptophan. L-Serine + Indole <=> L-Tryptophan + H2O (R00674, EC 4.2.1.20). Catalysed by tryptophan synthase alpha chain: trpA; tryptophan synthase beta chain: trpB.
L-Arginine <=> Urea + L-Ornithine. L-Arginine + H2O <=> L-Ornithine + Urea (R00551, EC 3.5.3.1). Catalysed by arginase: MTES_0465.
Agmatine <=> N-Carbamoylputrescine. Agmatine + H2O <=> N-Carbamoylputrescine + Ammonia (R01416, EC 3.5.3.12). Catalysed by agmatine deiminase: MTES_1847.
Propanoyl-CoA <=> (S)-Methylmalonyl-CoA. ATP + Propanoyl-CoA + HCO3- <=> ADP + Orthophosphate + (S)-Methylmalonyl-CoA (R01859, EC 6.4.1.3). Catalysed by propionyl-CoA carboxylase beta subunit: pccB (MTES_0590); acetyl-CoA/propionyl-CoA/long-chain acyl-CoA carboxylase, biotin carboxylase, biotin carboxyl carrier protein: accC.
Prephenate <=> 3-(4-Hydroxyphenyl)pyruvate. Prephenate + NAD+ <=> 3-(4-Hydroxyphenyl)pyruvate + CO2 + NADH + H+ (R01728, EC 1.3.1.12). Catalysed by prephenate dehydrogenase: tyrA (MTES_0259).
Isocitrate <=> Oxalosuccinate. Isocitrate + NADP+ <=> Oxalosuccinate + NADPH + H+ (R01899, EC 1.1.1.42). Catalysed by isocitrate dehydrogenase: MTES_0687.
Oxalosuccinate <=> 2-Oxoglutarate. Oxalosuccinate <=> 2-Oxoglutarate + CO2 (R00268, EC 1.1.1.42). Catalysed by isocitrate dehydrogenase: MTES_0687.
(S)-Malate <=> Oxaloacetate. (S)-Malate + Quinone <=> Oxaloacetate + Hydroquinone (R00361, EC 1.1.5.4). Catalysed by malate dehydrogenase (quinone): mqoA (MTES_2646).
(S)-Malate <=> Fumarate. (S)-Malate <=> Fumarate + H2O (R01082, EC 4.2.1.2). Catalysed by fumarate hydratase, class II: fumC (MTES_3013).
D-Glucose 1-phosphate <=> alpha-D-Glucose 6-phosphate (R00959, EC 5.4.2.2). Catalysed by phosphoglucomutase: pgm (MTES_2101).
alpha-D-Glucose 6-phosphate <=> beta-D-Glucose 6-phosphate (R02739, EC 5.3.1.9). Catalysed by glucose-6-phosphate isomerase: pgi (MTES_0009), pgiA (MTES_3653); glucose-6-phosphate isomerase, archaeal: MTES_1125.
beta-D-Glucose 6-phosphate <=> D-Glucono-1,5-lactone 6-phosphate. beta-D-Glucose 6-phosphate + NADP+ <=> D-Glucono-1,5-lactone 6-phosphate + NADPH + H+ (R02736, EC 1.1.1.363, 1.1.1.49). Catalysed by glucose-6-phosphate 1-dehydrogenase: MTES_1788, zwf (MTES_3654).
D-Glucono-1,5-lactone 6-phosphate <=> 6-Phospho-D-gluconate. D-Glucono-1,5-lactone 6-phosphate + H2O <=> 6-Phospho-D-gluconate (R02035, EC 3.1.1.31). Catalysed by 6-phosphogluconolactonase: MTES_3656.
6-Phospho-D-gluconate <=> D-Ribulose 5-phosphate. 6-Phospho-D-gluconate + NADP+ <=> D-Ribulose 5-phosphate + CO2 + NADPH + H+ (R01528, EC 1.1.1.44). Catalysed by 6-phosphogluconate dehydrogenase: gnd (MTES_2522), gnd (MTES_2964).
6-Phospho-D-gluconate <=> D-Ribulose 5-phosphate. 6-Phospho-D-gluconate + NAD+ <=> D-Ribulose 5-phosphate + CO2 + NADH + H+ (R10221, EC 1.1.1.343). Catalysed by 6-phosphogluconate dehydrogenase: gnd.
beta-D-Glucose 6-phosphate <=> D-Glucono-1,5-lactone 6-phosphate. beta-D-Glucose 6-phosphate + NAD+ <=> D-Glucono-1,5-lactone 6-phosphate + NADH + H+ (R10907, EC 1.1.1.363). Catalysed by glucose-6-phosphate 1-dehydrogenase: MTES_1788, zwf.
alpha-D-Glucose 6-phosphate <=> beta-D-Fructose 6-phosphate (R02740, EC 5.3.1.9). Catalysed by glucose-6-phosphate isomerase: pgi, pgiA; glucose-6-phosphate isomerase, archaeal: MTES_1125.
alpha-D-Glucose 6-phosphate <=> D-Fructose 6-phosphate (R13199, EC 5.3.1.9). Catalysed by glucose-6-phosphate isomerase: pgi, pgiA; glucose-6-phosphate isomerase, archaeal: MTES_1125.
D-Glucose 1-phosphate <=> D-Glucose 6-phosphate (R08639, EC 5.4.2.2). Catalysed by phosphoglucomutase: pgm.
D-Glucose 6-phosphate <=> D-Glucose. ATP + D-Glucose <=> ADP + D-Glucose 6-phosphate (R00299, EC 2.7.1.2). Catalysed by glucokinase: MTES_2602; glucokinase: MTES_0119, MTES_1436.
D-Glucono-1,5-lactone <=> D-Gluconic acid. D-Glucono-1,5-lactone + H2O <=> D-Gluconic acid (R01519, EC 3.1.1.17). Catalysed by gluconolactonase: MTES_3137.
D-Gluconic acid <=> 6-Phospho-D-gluconate. ATP + D-Gluconic acid <=> ADP + 6-Phospho-D-gluconate (R01737, EC 2.7.1.12). Catalysed by gluconokinase: MTES_2965.
D-Glucose 6-phosphate <=> D-Fructose 6-phosphate (R00771, EC 5.3.1.9). Catalysed by glucose-6-phosphate isomerase: pgi, pgiA; glucose-6-phosphate isomerase, archaeal: MTES_1125.
1D-myo-Inositol 3-phosphate <=> myo-Inositol. 1D-myo-Inositol 3-phosphate + H2O <=> myo-Inositol + Orthophosphate (R01187, EC 3.1.3.25). Catalysed by myo-inositol-1(or 4)-monophosphatase: MTES_2390, MTES_2887.
Starch <=> D-Glucose 1-phosphate. Starch + Orthophosphate <=> Amylose + D-Glucose 1-phosphate (R02111, EC 2.4.1.1). Catalysed by glycogen phosphorylase: MTES_0374.
Starch <=> Maltose + Dextrin. Starch <=> Dextrin + Maltose (R02112, EC 3.2.1.133). Catalysed by cyclomaltodextrinase / maltogenic alpha-amylase / neopullulanase: MTES_2151.
Maltodextrin <=> Maltose. Maltodextrin + H2O <=> Maltose (R11262, EC 3.2.1.133). Catalysed by cyclomaltodextrinase / maltogenic alpha-amylase / neopullulanase: MTES_2151.
alpha,alpha-Trehalose <=> D-Glucose. alpha,alpha-Trehalose + Orthophosphate <=> D-Glucose + beta-D-Glucose 1-phosphate (R02727, EC 2.4.1.64). Catalysed by alpha,alpha-trehalose phosphorylase: MTES_2627.
L-Homoserine <=> O-Succinyl-L-homoserine. Succinyl-CoA + L-Homoserine <=> CoA + O-Succinyl-L-homoserine (R01777, EC 2.3.1.46). Catalysed by homoserine O-acetyltransferase/O-succinyltransferase: metX (MTES_0491).
O-Succinyl-L-homoserine <=> Succinate + L-Cystathionine. O-Succinyl-L-homoserine + L-Cysteine <=> L-Cystathionine + Succinate (R03260, EC 2.5.1.48). Catalysed by cystathionine gamma-synthase: metB (MTES_2413).
Succinate <=> Succinyl-CoA. ATP + Succinate + CoA <=> ADP + Orthophosphate + Succinyl-CoA (R00405, EC 6.2.1.5). Catalysed by succinyl-CoA synthetase alpha subunit: sucD (MTES_0717); succinyl-CoA synthetase beta subunit: sucC (MTES_0718).
Succinate <=> Fumarate. Quinone + Succinate <=> Hydroquinone + Fumarate (R02164, EC 1.3.5.1). Catalysed by succinate dehydrogenase flavoprotein subunit: sdhA (MTES_0626); succinate dehydrogenase iron-sulfur subunit: sdhB (MTES_0627); succinate dehydrogenase cytochrome b subunit: MTES_0624; succinate dehydrogenase membrane anchor subunit: sdhD (MTES_0625).
L-Threonine <=> Glycine. L-Threonine <=> Glycine + Acetaldehyde (R00751, EC 4.1.2.48). Catalysed by threonine aldolase: MTES_0995.
L-Threonine <=> 2-Oxobutanoate. L-Threonine <=> 2-Oxobutanoate + Ammonia (R00996, EC 4.3.1.19). Catalysed by threonine dehydratase: MTES_3004.
beta-Citronellol <=> (R)-(+)-Citronellal. beta-Citronellol + NAD+ <=> (R)-(+)-Citronellal + NADH + H+ (R10125, EC 1.1.1.-). Catalysed by citronellol/citronellal dehydrogenase: MTES_1903.
Penicillin <=> Penicilloic acid. Penicillin + H2O <=> Penicilloic acid (R06363, EC 3.5.2.6). Catalysed by beta-lactamase class A: MTES_1815.
Fe-coproporphyrin III <=> Coproporphyrin III. Fe-coproporphyrin III + 2 H+ <=> Coproporphyrin III + Fe2+ (R11329, EC 4.99.1.9). Catalysed by protoporphyrin/coproporphyrin ferrochelatase: hemH.
Aminofructose 6-phosphate <=> Iminoerythrose 4-phosphate. Aminofructose 6-phosphate + D-Ribose 5-phosphate <=> Iminoerythrose 4-phosphate + Sedoheptulose 7-phosphate (R06590, EC 2.2.1.1). Catalysed by transketolase: tktA1.
Cadaverine <=> 5-Aminopentanal. Cadaverine + H2O + Oxygen <=> 5-Aminopentanal + Ammonia + Hydrogen peroxide (R06740, EC 1.4.3.21). Catalysed by primary-amine oxidase: MTES_0658, MTES_2618.
AMP <=> ADP. ATP + AMP <=> 2 ADP (R00127, EC 2.7.4.3). Catalysed by adenylate kinase: MTES_0904.
IMP <=> 1-(5'-Phosphoribosyl)-5-formamido-4-imidazolecarboxamide. IMP + H2O <=> 1-(5'-Phosphoribosyl)-5-formamido-4-imidazolecarboxamide (R01127, EC 3.5.4.10). Catalysed by phosphoribosylaminoimidazolecarboxamide formyltransferase / IMP cyclohydrolase: purH (MTES_0703).
IMP <=> Xanthosine 5'-phosphate. IMP + NAD+ + H2O <=> Xanthosine 5'-phosphate + NADH + H+ (R01130, EC 1.1.1.205). Catalysed by IMP dehydrogenase: MTES_0799, MTES_0805.
Xanthosine 5'-phosphate <=> Xanthine. Xanthosine 5'-phosphate + Diphosphate <=> Xanthine + 5-Phospho-alpha-D-ribose 1-diphosphate (R02142, EC 2.4.2.8). Catalysed by hypoxanthine phosphoribosyltransferase: MTES_1081.
Xanthosine 5'-phosphate <=> Xanthosine. Xanthosine 5'-phosphate + H2O <=> Xanthosine + Orthophosphate (R02719, EC 3.1.3.5). Catalysed by 5'-nucleotidase: MTES_1932, MTES_2484; 5'-nucleotidase: MTES_1804.
Xanthosine <=> Xanthine. Xanthosine + Orthophosphate <=> Xanthine + alpha-D-Ribose 1-phosphate (R02297, EC 2.4.2.1). Catalysed by purine-nucleoside phosphorylase: deoD (MTES_0599).
(S)-Lactate <=> Pyruvate. (S)-Lactate + NAD+ <=> Pyruvate + NADH + H+ (R00703, EC 1.1.1.27). Catalysed by L-lactate dehydrogenase: MTES_1051.
Ethanol <=> Acetaldehyde. Ethanol + NADP+ <=> Acetaldehyde + NADPH + H+ (R00746, EC 1.1.1.2). Catalysed by alcohol dehydrogenase (NADP+): MTES_2100.
Ethanol <=> Acetaldehyde. Ethanol + NAD+ <=> Acetaldehyde + NADH + H+ (R00754, EC 1.1.1.1). Catalysed by alcohol dehydrogenase, propanol-preferring: MTES_1527.
5-Phosphoribosylamine <=> 5-Phospho-alpha-D-ribose 1-diphosphate. 5-Phosphoribosylamine + Diphosphate + L-Glutamate <=> L-Glutamine + 5-Phospho-alpha-D-ribose 1-diphosphate + H2O (R01072, EC 2.4.2.14). Catalysed by amidophosphoribosyltransferase: purF (MTES_1178).
L-Leucine <=> 4-Methyl-2-oxopentanoate. L-Leucine + H2O + NAD+ <=> 4-Methyl-2-oxopentanoate + Ammonia + NADH + H+ (R01088, EC 1.4.1.9). Catalysed by leucine dehydrogenase: MTES_2824.
L-Leucine <=> 4-Methyl-2-oxopentanoate. L-Leucine + 2-Oxoglutarate <=> 4-Methyl-2-oxopentanoate + L-Glutamate (R01090, EC 2.6.1.42). Catalysed by branched-chain amino acid aminotransferase: ilvE.
Butanoyl-CoA <=> Crotonoyl-CoA. Butanoyl-CoA + FAD <=> FADH2 + Crotonoyl-CoA (R01175, EC 1.3.3.6). Catalysed by acyl-CoA oxidase: MTES_1132.
alpha-D-Glucose <=> beta-D-Glucose (R01602, EC 5.1.3.3). Catalysed by aldose 1-epimerase: MTES_1153, MTES_3050.
beta-D-Glucose <=> beta-D-Glucose 6-phosphate. ATP + beta-D-Glucose <=> ADP + beta-D-Glucose 6-phosphate (R01600, EC 2.7.1.2). Catalysed by glucokinase: MTES_2602; glucokinase: MTES_0119, MTES_1436.
beta-D-Glucose <=> beta-D-Glucose 6-phosphate. Polyphosphate + beta-D-Glucose <=> Polyphosphate + beta-D-Glucose 6-phosphate (R02187, EC 2.7.1.63). Catalysed by polyphosphate glucokinase: glk (MTES_3444).
Apo-[acyl-carrier protein] <=> Acyl-carrier protein. CoA + Apo-[acyl-carrier protein] <=> Adenosine 3',5'-bisphosphate + Acyl-carrier protein (R01625, EC 2.7.8.7). Catalysed by holo-[acyl-carrier protein] synthase: MTES_0827.
alpha-D-Glucose <=> alpha-D-Glucose 6-phosphate. ATP + alpha-D-Glucose <=> ADP + alpha-D-Glucose 6-phosphate (R01786, EC 2.7.1.2). Catalysed by glucokinase: MTES_2602; glucokinase: MTES_0119, MTES_1436.
alpha-D-Glucose <=> alpha-D-Glucose 6-phosphate. Polyphosphate + alpha-D-Glucose <=> Polyphosphate + alpha-D-Glucose 6-phosphate (R02189, EC 2.7.1.63). Catalysed by polyphosphate glucokinase: glk.
N-Acetylornithine <=> N-Acetyl-L-glutamate 5-semialdehyde. N-Acetylornithine + 2-Oxoglutarate <=> N-Acetyl-L-glutamate 5-semialdehyde + L-Glutamate (R02283, EC 2.6.1.11). Catalysed by acetylornithine/N-succinyldiaminopimelate aminotransferase: argD (MTES_0271).
Prunasin <=> Mandelonitrile. Prunasin + H2O <=> Mandelonitrile + D-Glucose (R02558, EC 3.2.1.21). Catalysed by beta-glucosidase: MTES_1715, MTES_1988, MTES_2035, MTES_2447, MTES_2855; beta-glucosidase: MTES_1223, MTES_1957.
(R,R)-Butane-2,3-diol <=> (R)-Acetoin. (R,R)-Butane-2,3-diol + NAD+ <=> (R)-Acetoin + NADH + H+ (R02946, EC 1.1.1.4). Catalysed by (R,R)-butanediol dehydrogenase / meso-butanediol dehydrogenase / diacetyl reductase: MTES_2568.
Prunasin <=> Amygdalin. Prunasin + D-Glucose <=> Amygdalin + H2O (R02985, EC 3.2.1.21). Catalysed by beta-glucosidase: MTES_1715, MTES_1988, MTES_2035, MTES_2447, MTES_2855; beta-glucosidase: MTES_1223, MTES_1957.
(S)-3-Hydroxybutanoyl-CoA <=> Crotonoyl-CoA. (S)-3-Hydroxybutanoyl-CoA <=> Crotonoyl-CoA + H2O (R03026, EC 4.2.1.17). Catalysed by enoyl-CoA hydratase: echA8_1 (MTES_1935).
(S)-2-Methylbutanoyl-CoA <=> 2-Methylbut-2-enoyl-CoA. (S)-2-Methylbutanoyl-CoA + Acceptor <=> 2-Methylbut-2-enoyl-CoA + Reduced acceptor (R03172, EC 1.3.8.5). Catalysed by short-chain 2-methylacyl-CoA dehydrogenase: fadE19 (MTES_3611).
Links (S)-2-Methylbutanoyl-CoA and CoA. (S)-2-Methylbutanoyl-CoA + Enzyme N6-(dihydrolipoyl)lysine <=> CoA + [Dihydrolipoyllysine-residue (2-methylpropanoyl)transferase] S-(2-methylbutanoyl)dihydrolipoyllysine (R03174, EC 2.3.1.168). Catalysed by 2-oxoisovalerate dehydrogenase E2 component (dihydrolipoyl transacylase): pdhC (MTES_1663), MTES_3612.
5-Phosphoribosylamine <=> 5'-Phosphoribosylglycinamide. ATP + 5-Phosphoribosylamine + Glycine <=> ADP + Orthophosphate + 5'-Phosphoribosylglycinamide (R04144, EC 6.3.4.13). Catalysed by phosphoribosylamine---glycine ligase: purD (MTES_1185).
5'-Phosphoribosylglycinamide <=> 5'-Phosphoribosyl-N-formylglycinamide. 10-Formyltetrahydrofolate + 5'-Phosphoribosylglycinamide <=> Tetrahydrofolate + 5'-Phosphoribosyl-N-formylglycinamide (R04325, EC 2.1.2.2). Catalysed by phosphoribosylglycinamide formyltransferase 1: purN (MTES_0704).
5'-Phosphoribosyl-N-formylglycinamide <=> 2-(Formamido)-N1-(5'-phosphoribosyl)acetamidine. ATP + 5'-Phosphoribosyl-N-formylglycinamide + L-Glutamine + H2O <=> ADP + Orthophosphate + 2-(Formamido)-N1-(5'-phosphoribosyl)acetamidine + L-Glutamate (R04463, EC 6.3.5.3). Catalysed by phosphoribosylformylglycinamidine synthase subunit PurS: MTES_1227; phosphoribosylformylglycinamidine synthase subunit PurQ / glutaminase: purQ; phosphoribosylformylglycinamidine synthase subunit PurL: purL (MTES_1415).
2-(Formamido)-N1-(5'-phosphoribosyl)acetamidine <=> Aminoimidazole ribotide. ATP + 2-(Formamido)-N1-(5'-phosphoribosyl)acetamidine <=> ADP + Orthophosphate + Aminoimidazole ribotide (R04208, EC 6.3.3.1). Catalysed by phosphoribosylformylglycinamidine cyclo-ligase: purM (MTES_1179).
Aminoimidazole ribotide <=> 5-Carboxyamino-1-(5-phospho-D-ribosyl)imidazole. ATP + Aminoimidazole ribotide + HCO3- <=> ADP + Orthophosphate + 5-Carboxyamino-1-(5-phospho-D-ribosyl)imidazole (R07404, EC 6.3.4.18). Catalysed by 5-(carboxyamino)imidazole ribonucleotide synthase: purK (MTES_0587).
5-Carboxyamino-1-(5-phospho-D-ribosyl)imidazole <=> 1-(5-Phospho-D-ribosyl)-5-amino-4-imidazolecarboxylate (R07405, EC 5.4.99.18). Catalysed by 5-(carboxyamino)imidazole ribonucleotide mutase: MTES_0586.
1-(5-Phospho-D-ribosyl)-5-amino-4-imidazolecarboxylate <=> 1-(5'-Phosphoribosyl)-5-amino-4-(N-succinocarboxamide)-imidazole. ATP + 1-(5-Phospho-D-ribosyl)-5-amino-4-imidazolecarboxylate + L-Aspartate <=> ADP + Orthophosphate + 1-(5'-Phosphoribosyl)-5-amino-4-(N-succinocarboxamide)-imidazole (R04591, EC 6.3.2.6). Catalysed by phosphoribosylaminoimidazole-succinocarboxamide synthase: purC (MTES_1201).
1-(5'-Phosphoribosyl)-5-amino-4-(N-succinocarboxamide)-imidazole <=> 1-(5'-Phosphoribosyl)-5-amino-4-imidazolecarboxamide. 1-(5'-Phosphoribosyl)-5-amino-4-(N-succinocarboxamide)-imidazole <=> Fumarate + 1-(5'-Phosphoribosyl)-5-amino-4-imidazolecarboxamide (R04559, EC 4.3.2.2). Catalysed by adenylosuccinate lyase: purB (MTES_1657).
1-(5'-Phosphoribosyl)-5-amino-4-imidazolecarboxamide <=> 1-(5'-Phosphoribosyl)-5-formamido-4-imidazolecarboxamide. 10-Formyltetrahydrofolate + 1-(5'-Phosphoribosyl)-5-amino-4-imidazolecarboxamide <=> Tetrahydrofolate + 1-(5'-Phosphoribosyl)-5-formamido-4-imidazolecarboxamide (R04560, EC 2.1.2.3). Catalysed by phosphoribosylaminoimidazolecarboxamide formyltransferase / IMP cyclohydrolase: purH.
(2S,3S)-3-Hydroxy-2-methylbutanoyl-CoA <=> 2-Methylbut-2-enoyl-CoA. (2S,3S)-3-Hydroxy-2-methylbutanoyl-CoA <=> 2-Methylbut-2-enoyl-CoA + H2O (R04204, EC 4.2.1.17). Catalysed by enoyl-CoA hydratase: echA8_1.
2-Octaprenyl-6-methoxy-1,4-benzoquinone <=> 2-Octaprenyl-3-methyl-6-methoxy-1,4-benzoquinone. 2-Octaprenyl-6-methoxy-1,4-benzoquinone + S-Adenosyl-L-methionine <=> 2-Octaprenyl-3-methyl-6-methoxy-1,4-benzoquinone + S-Adenosyl-L-homocysteine (R04990). Catalysed by demethylmenaquinone methyltransferase / 2-methoxy-6-polyprenyl-1,4-benzoquinol methylase: ubiE.
dTDP-6-deoxy-beta-L-talose <=> dTDP-L-rhamnose (R10279, EC 5.1.3.25). Catalysed by dTDP-L-rhamnose 4-epimerase: MTES_0564.
meso-2,3-Butanediol <=> (S)-Acetoin. meso-2,3-Butanediol + NAD+ <=> (S)-Acetoin + NADH + H+ (R10504, EC 1.1.1.-). Catalysed by (R,R)-butanediol dehydrogenase / meso-butanediol dehydrogenase / diacetyl reductase: MTES_2568.
Very-long-chain acyl-CoA <=> Very-long-chain alpha-carboxyacyl-CoA. ATP + Very-long-chain acyl-CoA + HCO3- <=> ADP + Orthophosphate + Very-long-chain alpha-carboxyacyl-CoA (R13256, EC 6.4.1.-). Catalysed by acetyl-CoA/propionyl-CoA/long-chain acyl-CoA carboxylase, biotin carboxylase, biotin carboxyl carrier protein: accC; propionyl-CoA/long-chain acyl-CoA carboxylase carboxyl transferase subunit: pccB.
Bilirubin <=> Biliverdin. Bilirubin + Oxidised coenzyme F420-(gamma-Glu)n <=> Biliverdin + Reduced coenzyme F420-(gamma-Glu)n (R12481, EC 1.3.98.-). Catalysed by F420H(2)-dependent biliverdin reductase: MTES_0878.
Links Sinigrin and Sinigrin-6-phosphate. Sinigrin + Protein N(pi)-phospho-L-histidine <=> Sinigrin-6-phosphate + Protein histidine (R13791, EC 2.7.1.-). Catalysed by beta-glucoside PTS system EIICBA component: MTES_1915.
UDP-glucose <=> D-Glucose 1-phosphate. UTP + D-Glucose 1-phosphate <=> Diphosphate + UDP-glucose (R00289, EC 2.7.7.9). Catalysed by UTP--glucose-1-phosphate uridylyltransferase: galU (MTES_2805).
D-Fructose <=> D-Fructose 6-phosphate. ATP + D-Fructose <=> ADP + D-Fructose 6-phosphate (R00760, EC 2.7.1.4). Catalysed by fructokinase: MTES_1210.
Sucrose <=> D-Fructose. Sucrose + H2O <=> D-Fructose + D-Glucose (R00801, EC 3.2.1.20, 3.2.1.26). Catalysed by alpha-glucosidase: MTES_1344, MTES_2158; beta-fructofuranosidase: MTES_1209, MTES_2163.
UDP-glucose <=> alpha,alpha'-Trehalose 6-phosphate. UDP-glucose + alpha-D-Glucose 6-phosphate <=> UDP + alpha,alpha'-Trehalose 6-phosphate (R02737, EC 2.4.1.15). Catalysed by trehalose 6-phosphate synthase: MTES_3191.
alpha,alpha'-Trehalose 6-phosphate <=> alpha,alpha-Trehalose. alpha,alpha'-Trehalose 6-phosphate + H2O <=> alpha,alpha-Trehalose + Orthophosphate (R02778, EC 3.1.3.12). Catalysed by trehalose 6-phosphate phosphatase: MTES_3192.
(S)-3-Methyl-2-oxopentanoic acid + Enzyme N6-(lipoyl)lysine <=> [Dihydrolipoyllysine-residue (2-methylpropanoyl)transferase] S-(2-methylbutanoyl)dihydrolipoyllysine + CO2 (R04225, EC 1.2.4.4). Catalysed by 2-oxoisovalerate dehydrogenase E1 component subunit alpha: pdhA (MTES_1661), MTES_3614; 2-oxoisovalerate dehydrogenase E1 component subunit beta: pdhB (MTES_1662), MTES_3613.
Prephytoene diphosphate <=> all-trans-Phytoene + Diphosphate (R07270, EC 2.5.1.32). Catalysed by 15-cis-phytoene synthase: MTES_3132.
Enzyme N6-(dihydrolipoyl)lysine + NAD+ <=> Enzyme N6-(lipoyl)lysine + NADH + H+ (R07618, EC 1.8.1.4). Catalysed by dihydrolipoyl dehydrogenase: MTES_0129, MTES_3458.
Sinigrin-6-phosphate + H2O <=> Allyl isothiocyanate + Sulfate + D-Glucose 6-phosphate (R13792, EC 3.2.1.86). Catalysed by 6-phospho-beta-glucosidase: MTES_1914.

Name of this pathway: Biosynthesis of secondary metabolites - Microbacterium testaceum
KEGG pathway mts01110

## Modules complete in this genome
Valine/isoleucine biosynthesis, pyruvate => valine / 2-oxobutanoate => isoleucine (M00019)
Cysteine biosynthesis, serine => cysteine (M00021)
Riboflavin biosynthesis, plants and bacteria, GTP => riboflavin/FMN/FAD (M00125)
C10-C20 isoprenoid biosynthesis, bacteria (M00364)
C10-C20 isoprenoid biosynthesis, archaea (M00365)
Histidine biosynthesis, PRPP => histidine (M00026)
Threonine biosynthesis, aspartate => homoserine => threonine (M00018)
C5 isoprenoid biosynthesis, non-mevalonate pathway (M00096)
Leucine biosynthesis, 2-oxoisovalerate => 2-oxoisocaproate (M00432)
dTDP-L-Rha biosynthesis, Glc-1P => dTDP-L-Rha (M00793)
Ornithine-ammonia cycle (M00978)

## Related pathways
Glycolysis / Gluconeogenesis; Citrate cycle (TCA cycle); Pentose phosphate pathway; Ascorbate and aldarate metabolism; Ubiquinone and other terpenoid-quinone biosynthesis; Arginine biosynthesis; Purine metabolism; Alanine, aspartate and glutamate metabolism; Glycine, serine and threonine metabolism; Monobactam biosynthesis; Cysteine and methionine metabolism; Valine, leucine and isoleucine degradation; Valine, leucine and isoleucine biosynthesis; Lysine biosynthesis; Penicillin and cephalosporin biosynthesis; Carbapenem biosynthesis; Histidine metabolism; Tryptophan metabolism; Phenylalanine, tyrosine and tryptophan biosynthesis; Novobiocin biosynthesis; Cyanoamino acid metabolism; Starch and sucrose metabolism; Streptomycin biosynthesis; Polyketide sugar unit biosynthesis; Acarbose and validamycin biosynthesis; Glycerophospholipid metabolism; alpha-Linolenic acid metabolism; Glyoxylate and dicarboxylate metabolism; Butanoate metabolism; Riboflavin metabolism; Pantothenate and CoA biosynthesis; Porphyrin metabolism; Terpenoid backbone biosynthesis; Carotenoid biosynthesis; Biosynthesis of various plant secondary metabolites
